Model Exported from COBRA Toolbox (hongzhonglu/yeast_GEM_multi_omics_analysis): Tryptophan metabolism
Organism: Saccharomyces cerevisiae S288C
16 reactions and 13 genes.

reaction | equation | compartment | EC | gene rule | PMID
r_0176: aldehyde dehydrogenase (indole-3-acetaldehyde, NAD) | H2O + indol-3-ylacetaldehyde + NAD -> 2 H+ + indole-3-acetate + NADH | cytoplasm | - | ALD4 | -
r_0178: aldehyde dehydrogenase (indole-3-acetaldehyde, NADP) | H2O + indol-3-ylacetaldehyde + NADP(+) -> 2 H+ + indole-3-acetate + NADPH | cytoplasm | - | ALD5 or ALD4 | -
r_0567: indole-3-pyruvate decarboxylase | H+ + indole-3-pyruvate -> CO2 + indol-3-ylacetaldehyde | cytoplasm | - | PDC6 or PDC1 or PDC5 | -
r_0177: aldehyde dehydrogenase (indole-3-acetaldehyde, NADP) | H2O + indol-3-ylacetaldehyde + NADP(+) -> 2 H+ + indole-3-acetate + NADPH | cytoplasm | - | ALD6 | -
r_4294: Indole-3-acetaldehyde:NAD+ oxidoreductase | H2O + indol-3-ylacetaldehyde + NAD -> 2 H+ + indole-3-acetate + NADH | cytoplasm | - | HFD1 | -
r_0694: L-tryptophan:oxygen 2,3-oxidoreductase (decyclizing) | L-tryptophan + oxygen -> N-formyl-L-kynurenine | cytoplasm | - | BNA2 | -
r_0762: N-formyl-L-kynurenine amidohydrolase | H2O + N-formyl-L-kynurenine -> formate + H+ + L-kynurenine | cytoplasm | - | BNA7 | -
r_0671: kynurenine 3-monooxygenase | H+ + L-kynurenine + NADPH + oxygen -> 3-hydroxy-L-kynurenine + H2O + NADP(+) | cytoplasm | - | BNA4 | -
r_0045: 3-hydroxy-L-kynurenine hydrolase | 3-hydroxy-L-kynurenine + H2O -> 3-hydroxyanthranilate + H+ + L-alanine | cytoplasm | - | BNA5 | -
r_0058: 3-hydroxyanthranilate 3,4-dioxygenase | 3-hydroxyanthranilate + oxygen -> 2-amino-3-carboxymuconate-6-semialdehyde | cytoplasm | - | BNA1 | -
r_2114: spontaneous 2-amino-3-carboxymuconate-6-semialdehyde to quinolinate | 2-amino-3-carboxymuconate-6-semialdehyde -> H+ + H2O + quinolinate | cytoplasm | - | - | -
r_2112: kynurenine aminotransferase | L-kynurenine + pyruvate <-> H2O + L-alanine + kynurenic acid | cytoplasm | - | BNA3 | -
r_2113: spontaneous kynurenic acid to quinaldic acid | 2 H+ + NADPH + kynurenic acid -> H2O + NADP(+) + quinaldic acid | cytoplasm | - | - | -
r_4761: 3-hydroxykynurenine aminotransferase (2-oxoglutarate) | 2-oxoglutarate + 3-hydroxy-L-kynurenine -> H2O + L-glutamate + xanthurenate | cytoplasm | - | BNA3 | -
r_4767: kynurenine aminotransferase (2-oxoglutarate) | 2-oxoglutarate + L-kynurenine -> L-glutamate + 4-(2-aminophenyl)-2,4-dioxobutanoate | cytoplasm | - | BNA3 | -
r_4301: 5-Hydroxyindoleacetaldehyde:NAD+ oxidoreductase | H2O + NAD + 5-Hydroxyindoleacetaldehyde <-> 2 H+ + NADH + 5-Hydroxyindoleacetate | cytoplasm | - | HFD1 | -

Genes: BNA5, BNA1, ALD4, ALD6, ALD5, PDC6, PDC1, PDC5, BNA4, BNA2, BNA7, BNA3, HFD1